Gut microbiome atlas model msp_0186: Nitrogen metabolism
Organism: [Clostridium] sp. CAG:299 (metagenomic species pangenome msp_0186)
6 reactions.
The model file names no subsystems; reactions are grouped by the subsystem or pathway that their identifiers have in BiGG, VMH, KEGG or MetaCyc, so a group may be only a fragment of its pathway.

1. Ammonia:(acceptor) oxidoreductase, EC 1.7.1.10, 1.7.99.1
   NADH + 2 H+ + Hydroxylamine => H2O + NAD + NH3  (cytosol)

2. Nitrile aminohydrolase, EC 3.5.5.1, 3.5.5.2, 3.5.5.5, 3.5.5.7
   2 H2O + R-CN <=> NH3 + Carboxylic acid  (cytosol)

3. ATP:carbamate phosphotransferase, EC 2.7.2.2
   ADP + Carbamoylphosphate => ATP + H+ + Carbamate  (cytosol)

4. ammonium-hydroxide:NADP+ oxidoreductase, EC 1.7.1.4
   H2O + 3 NAD + NH4OH => 3 NADH + 3 H+ + Nitrite  (cytosol)

5. Ammonia:ferredoxin oxidoreductase, EC 1.7.7.1
   8 H+ + Nitrite + 6 Reducedferredoxin => 2 H2O + NH3 + 6 Oxidizedferredoxin  (cytosol)

6. ethylnitronate:oxygen 2-oxidoreductase (nitrite-forming), EC 1.13.12.16
   O2 + FMNH2 + Ethylnitronate => H2O + FMN + Acetaldehyde + Nitrite  (cytosol)